Cardiolipin Biosynthesis CL(i-12:0/i-17:0/i-12:0/i-12:0) (SMP0052792, PW053700)

Organism: Homo sapiens
Category: Disease

Summary:
Cardiolipin (CL) is an important component of the inner mitochondrial membrane where it constitutes about 20% of the total lipid composition. It is essential for the optimal function of numerous enzymes that are involved in mitochondrial energy metabolism. (Wikipedia) Cardiolipin biosynthesis occurs mainly in the mitochondria, but there also exists an alternative synthesis route for CDP-diacylglycerol that takes place in the endoplasmic reticulum. This second route may supplement this pathway. All membrane-localized enzymes are coloured dark green in the image. First, dihydroxyacetone phosphate (or glycerone phosphate) from glycolysis is used by the cytosolic enzyme glycerol-3-phosphate dehydrogenase [NAD(+)] to synthesize sn-glycerol 3-phosphate. Second, the mitochondrial outer membrane enzyme glycerol-3-phosphate acyltransferase esterifies an acyl-group to the sn-1 position of sn-glycerol 3-phosphate to form 1-acyl-sn-glycerol 3-phosphate (lysophosphatidic acid or LPA). Third, the enzyme 1-acyl-sn-glycerol-3-phosphate acyltransferase converts LPA into phosphatidic acid (PA or 1,2-diacyl-sn-glycerol 3-phosphate) by esterifying an acyl-group to the sn-2 position of the glycerol backbone. PA is then transferred to the inner mitochondrial membrane to continue cardiolipin synthesis. Fourth, magnesium-dependent phosphatidate cytidylyltransferase catalyzes the conversion of PA into CDP-diacylglycerol. Fifth, CDP-diacylglycerol--glycerol-3-phosphate 3-phosphatidyltransferase synthesizes phosphatidylglycerophosphate (PGP). Sixth, phosphatidylglycerophosphatase and protein-tyrosine phosphatase dephosphorylates PGP to form phosphatidylglycerol (PG). Last, cardiolipin synthase catalyzes the synthesis of cardiolipin by transferring a phosphatidyl group from a second CDP-diacylglycerol to PG. It requires a divalent metal cation cofactor. Newly synthesized cardiolipins undergo remodeling, a process carried out by the enzyme tafazzin. A mutated tafazzin gene disrupts this post-synthetic remodeling and causes Barth syndrome (BTHS), an X-linked human disease (PMID: 16973164). BTHS patients seem to lack acyl specificity and consequently, many potential cardiolipin species can exist (PMID: 16226238).

Proteins:
Phosphatidate cytidylyltransferase 2 (CDS2, O95674); Cardiolipin synthase (CRLS1, Q9UJA2); CDP-diacylglycerol--glycerol-3-phosphate 3-phosphatidyltransferase, mitochondrial (PGS1, Q32NB8); Glycerol-3-phosphate acyltransferase 1, mitochondrial (GPAM, Q9HCL2); Glycerol-3-phosphate dehydrogenase [NAD(+)], cytoplasmic (GPD1, P21695); Phosphatidylglycerophosphatase and protein-tyrosine phosphatase 1 (PTPMT1, Q8WUK0); 1-acyl-sn-glycerol-3-phosphate acyltransferase epsilon (AGPAT5, Q9NUQ2)

Metabolites:
CDP-DG(i-12:0/i-12:0); CDP-DG(i-12:0/i-17:0); CL(i-12:0/i-17:0/i-12:0/i-12:0); Coenzyme A; Cytidine monophosphate; Cytidine triphosphate; Dihydroxyacetone phosphate; Glycerol 3-phosphate; Hydrogen Ion; Isododecanoyl-CoA; Isoheptadecanoyl-CoA; LPA(i-12:0/0:0); NAD; NADH; PA(i-12:0/i-17:0); PG(i-12:0/i-17:0); PGP(i-12:0/i-17:0); Phosphate; Pyrophosphate; Water

Reactions and transport:
1. NADH + Dihydroxyacetone phosphate + Hydrogen Ion => NAD + Glycerol 3-phosphate; catalyst: Glycerol-3-phosphate dehydrogenase [NAD(+)], cytoplasmic (GPD1)
2. Isododecanoyl-CoA + Glycerol 3-phosphate => Coenzyme A + LPA(i-12:0/0:0); catalyst: Glycerol-3-phosphate acyltransferase 1, mitochondrial (GPAM)
3. LPA(i-12:0/0:0) + Isoheptadecanoyl-CoA => Coenzyme A + PA(i-12:0/i-17:0); catalyst: 1-acyl-sn-glycerol-3-phosphate acyltransferase epsilon (AGPAT5)
4. Cytidine triphosphate + PA(i-12:0/i-17:0) => CDP-DG(i-12:0/i-17:0) + Pyrophosphate; catalyst: Phosphatidate cytidylyltransferase 2 (CDS2); EC 2.7.7.41
5. CDP-DG(i-12:0/i-17:0) + Glycerol 3-phosphate => Cytidine monophosphate + PGP(i-12:0/i-17:0); catalyst: CDP-diacylglycerol--glycerol-3-phosphate 3-phosphatidyltransferase, mitochondrial (PGS1); EC 2.7.8.5
6. PGP(i-12:0/i-17:0) + Water => PG(i-12:0/i-17:0) + Phosphate; catalyst: Phosphatidylglycerophosphatase and protein-tyrosine phosphatase 1 (PTPMT1)
7. PG(i-12:0/i-17:0) + CDP-DG(i-12:0/i-12:0) => Cytidine monophosphate + CL(i-12:0/i-17:0/i-12:0/i-12:0); catalyst: Cardiolipin synthase (CRLS1)

Linked pathways:
Glycolysis via Dihydroxyacetone phosphate

References:
PMID 16678169, PMID 21173190, PMID 22409430, PMID 18238778, PMID 16460752, PMID 24549054, PMID 7772607, PMID 14702039, PMID 17974005